Glutathione metabolism in Fructilactobacillus fructivorans
Subsystem of Lactobacillus homohiochii strain DSM 20571 (Tjmoutinho/Lactobacillus), a genome-scale metabolic model of Fructilactobacillus fructivorans. It holds 3 reactions and 2 genes.
The model file names no subsystems; reactions are grouped by the subsystem or pathway that their identifiers have in BiGG, VMH, KEGG or MetaCyc, so a group may be only a fragment of its pathway.

- H2O + Cys-Gly ⇌ Glycine + L-Cysteine in the cytosol. L-cysteinylglycine dipeptidase (EC 3.4.11.1, 3.4.11.2, 3.4.11.23), encoded by 33961_._3_._peg_._161.
- L-Glutamate + Cys-Gly → H2O + GSH in the cytosol. glutathione gamma-glutamylaminopeptidase (EC 2.3.2.2, 3.4.19.13), no gene assigned.
- 2 GSH + H2S2O3 ⇌ H+ + Sulfite + Oxidized glutathione + H2S in the cytosol. Thiosulfate:thiol sulfurtransferase (EC 2.8.1.3), encoded by 33961_._3_._peg_._952.

Genes: 33961_._3_._peg_._161, 33961_._3_._peg_._952